Glycerophospholipid metabolism in Escherichia coli KTE115 (part 1 of 2)
Subsystem of AGORA2 Escherichia coli KTE115, a genome-scale metabolic model of Escherichia coli KTE115, version 2.01. It holds 204 reactions and 72 genes.

- 2-Acyl-1-(1-Alkenyl)-Sn-Glycero-3-Phosphate + H2O <=> 1-Alkenyl-2-acylglycerol + 2 H+ + phosphate in the cytosol. 2-Acyl-1-(1-alkenyl)-sn-glycero-3-phosphate hydrolase, encoded by WP_001309561.1.
- 1-Alkenyl-2-acylglycerol + CDPcholine <=> Choline plasmalogen + CMP + H+ in the cytosol. CDPcholine:1-alkenyl-2-acylglycerol cholinephosphotransferase, encoded by WP_001333061.1.
- 1-alkyl-sn-glycerol 3-phosphate(1-) + Acetyl-CoA + H+ <=> 2-Acetyl-1-alkyl-sn-glycero-3-phosphate + CoA in the cytosol. Acetyl-CoA:1-alkyl-sn-glycero-3-phosphate 2-O-acetyltransferase, encoded by A1Y1_RS14580 or WP_001551209.1.
- 14-methyl-hexa-decanoyl-ACP + CoA <=> acyl carrier protein + fa12coa,Anteiso-C17:0 CoA Anteisoheptadecanoyl-CoA in the cytosol. 14-methyl-hexa-decanoyl-ACP[acyl-carrier-protein] transferase (EC 2.3.1.180), encoded by A1Y1_RS18025.
- 2-methylbutanoyl-CoA(4-) + acyl carrier protein <=> 2-methylbutanoyl-ACP,2-methylbutyryl-ACP + CoA in the cytosol. 2-methylbutanoyl-CoA[acyl-carrier-protein] transferase (EC 2.3.1.180), encoded by A1Y1_RS18025.
- 12-methyl-tetra-decanoyl-ACP + CoA <=> acyl carrier protein + fa4coa,Anteiso-C15:0 CoA Anteisopentadecanoyl-CoA in the cytosol. 12-methyl-tetra-decanoyl-ACP[acyl-carrier-protein] transferase (EC 2.3.1.180), encoded by A1Y1_RS18025.
- acyl carrier protein + isobutyryl-CoA(4-) <=> 2-methylpropionyl-ACP,isobutyryl-ACP + CoA in the cytosol. 2-methylpropionyl-CoA[acyl-carrier-protein] transferase (EC 2.3.1.180), encoded by A1Y1_RS18025.
- 14-methyl-pentadecanoyl-ACP + CoA <=> acyl carrier protein + fa6coa,Iso-C16:0 CoA Isohexadecanoyl-CoA in the cytosol. 14-methyl-pentadecanoyl-ACP[acyl-carrier-protein] transferase (EC 2.3.1.180), encoded by A1Y1_RS18025.
- 15-methyl-hexa-decanoyl-ACP + CoA <=> acyl carrier protein + fa11coa, Iso-C17:0 CoA Isoheptadecanoyl-CoA in the cytosol. 15-methyl-hexa-decanoyl-ACP[acyl-carrier-protein] transferase (EC 2.3.1.180), encoded by A1Y1_RS18025.
- 13-methyl-tetra-decanoyl-ACP + CoA <=> acyl carrier protein + fa3coa,Iso-C15:0 CoA Isopentadecanoyl-CoA in the cytosol. 13-methyl-tetra-decanoyl-ACP[acyl-carrier-protein] transferase (EC 2.3.1.180), encoded by A1Y1_RS18025.
- 12-methyl-tridecanoyl-ACP + CoA <=> acyl carrier protein + fa1coa,Iso-C14:0 CoA Isotetradecanoyl-CoA in the cytosol. 12-methyl-tridecanoyl-ACP[acyl-carrier-protein] transferase (EC 2.3.1.180), encoded by A1Y1_RS18025.
- acyl carrier protein + Isovaleryl-CoA <=> 3-methylbutanoyl-ACP,isovaleryl-ACP + CoA in the cytosol. 3-methylbutanoyl-CoA[acyl-carrier-protein] transferase (EC 2.3.1.180), encoded by A1Y1_RS18025.
- CoA + Palmitoyl-ACP (n-C16:0ACP) <=> acyl carrier protein + Palmitoyl-CoA (n-C16:0CoA) in the cytosol. hexadecanoyl-ACP[acyl-carrier-protein] transferase (EC 2.3.1.180), encoded by A1Y1_RS18025.
- CoA + Octadecanoyl-ACP (n-C18:0ACP) <=> acyl carrier protein + Stearoyl-CoA (n-C18:0CoA) in the cytosol. stearyl-ACP[acyl-carrier-protein] transferase (EC 2.3.1.180), encoded by A1Y1_RS18025.
- CoA + Myristoyl-ACP (n-C14:0ACP) <=> acyl carrier protein + Tetradecanoyl-CoA (n-C14:0CoA) in the cytosol. tetradecanoyl-ACP[acyl-carrier-protein] transferase (EC 2.3.1.180), encoded by A1Y1_RS18025.
- 1-tetradecanoyl-sn-glycerol 3-phosphate + Tetradecanoyl-CoA (n-C14:0CoA) => CoA + 1,2-ditetradecanoyl-sn-glycerol 3-phosphate in the cytosol. myristoyl-1-acylglycerol-3-phosphate O-acyltransferase (EC 2.3.1.51), encoded by WP_000965711.1 or A1Y1_RS07970.
- CTP + H+ + 1,2-ditetradecanoyl-sn-glycerol 3-phosphate => CDP-1,2-ditetradecanoylglycerol + Diphosphate in the cytosol. CDP-diacylglycerol synthetase (n-C14:0) (EC 2.7.7.41), encoded by WP_019842250.1 or A1Y1_RS00150.
- CDP-1,2-ditetradecanoylglycerol + H2O => CMP + 2 H+ + 1,2-ditetradecanoyl-sn-glycerol 3-phosphate in the cytosol. CDP-Diacylglycerol pyrophostatase (n-C14:0) (EC 3.6.1.26), encoded by A1Y1_RS03430 or WP_000708998.1.
- CDP-1,2-ditetradecanoylglycerol + Glycerol 3-phosphate => CMP + H+ + Phosphatidylglycerophosphate (ditetradecanoyl, n-C14:0) in the cytosol. Phosphatidylglycerol synthase (n-C14:0) (EC 2.7.8.5), encoded by A1Y1_RS13740 or WP_001160187.1.
- H2O + Phosphatidylglycerophosphate (ditetradecanoyl, n-C14:0) => Phosphatidylglycerol (ditetradecanoyl, n-C14:0) + phosphate in the cytosol. phosphatidylglycerol phosphate phosphatase (n-C14:0) (EC 3.1.3.27), encoded by (A1Y1_RS21980 or WP_000154043.1) or (A1Y1_RS17165 or WP_001551012.1).
- 2 Phosphatidylglycerol (ditetradecanoyl, n-C14:0) <=> cardiolipin (tetratetradecanoyl, n-C14:0) + Glycerol in the cytosol. myristoyl-cardiolipin synthase (EC 2.7.8.-), encoded by A1Y1_RS17325 or A1Y1_RS19765.
- 2 Phosphatidylglycerol (dihexadecanoyl, n-C16:0) <=> cardiolipin (tetrahexadecanoyl, n-C16:0) + Glycerol in the cytosol. palmitoyl-cardiolipin synthase (EC 2.7.8.-), encoded by A1Y1_RS17325 or A1Y1_RS19765.
- 2 Phosphatidylglycerol (dioctadecanoyl, n-C18:0) <=> cardiolipin (tetraoctadecanoyl, n-C18:0) + Glycerol in the cytosol. stearoyl-cardiolipin synthase (EC 2.7.8.-), encoded by A1Y1_RS17325 or A1Y1_RS19765.
- 2 Phosphatidylglycerol (12-methyl-tetradecanoyl, anteiso-C15) <=> cardiolipin (12-methyl-tetradecanoyl, anteiso-C15) + Glycerol in the cytosol. anteisopentadecanoyl-cardiolipin synthase (EC 2.7.8.-), encoded by A1Y1_RS17325 or A1Y1_RS19765.
- 2 Phosphatidylglycerol (14-methyl-hexadecanoyl, anteiso-C17) <=> cardiolipin (14-methyl-hexadecanoyl, anteiso-C17) + Glycerol in the cytosol. anteisoheptadecanoyl-cardiolipin synthase (EC 2.7.8.-), encoded by A1Y1_RS19765 or A1Y1_RS17325.
- 2 Phosphatidylglycerol (12-methyltridecanoyl, iso-C14) <=> cardiolipin (12-methyl-tridecanoyl, iso-C14) + Glycerol in the cytosol. isotetradecanoyl-cardiolipin synthase (EC 2.7.8.-), encoded by A1Y1_RS19765 or A1Y1_RS17325.
- 2 Phosphatidylglycerol (13-methyltetradecanoyl, iso-C15) <=> cardiolipin (13-methyl-tetradecanoyl, iso-C15) + Glycerol in the cytosol. isopentadecanoyl-cardiolipin synthase (EC 2.7.8.-), encoded by A1Y1_RS17325 or A1Y1_RS19765.
- 2 Phosphatidylglycerol (14-methylpentadecanoyl, iso-C16) <=> cardiolipin (14-methyl-pentadecanoyl, iso-C16) + Glycerol in the cytosol. isohexadecanoyl-cardiolipin synthase (EC 2.7.8.-), encoded by A1Y1_RS19765 or A1Y1_RS17325.
- 2 Phosphatidylglycerol (15-methyl-hexadecanoyl, iso-C17) <=> cardiolipin (15-methyl-hexadecanoyl, iso-C17) + Glycerol in the cytosol. isoheptadecanoyl-cardiolipin synthase (EC 2.7.8.-), encoded by A1Y1_RS19765 or A1Y1_RS17325.
- Glycerol + NAD+ => glycerone + H+ + NADH in the cytosol. Glycerol dehydrogenase (EC 1.1.1.6), encoded by (A1Y1_RS20895 or A1Y1_RS03240 or WP_000373992.1) or (A1Y1_RS03240 or A1Y1_RS20895 or WP_000373992.1).
- ATP + Glycerol => ADP + Glycerol 3-phosphate + H+ in the cytosol. Glycerol Kinase (EC 2.7.1.30), encoded by A1Y1_RS03390 or WP_000136788.1.
- Dodecanoyl-ACP (n-C12:0ACP) + Glycerol 3-phosphate => 1-acyl-sn-glycerol 3-phosphate(2-) + acyl carrier protein in the cytosol. glycerol-3-phosphate acyltransferase (C12:0) (EC 2.3.1.15), encoded by (A1Y1_RS02705 or WP_001272796.1) or (A1Y1_RS18035 and A1Y1_RS07760).
- 1-acyl-sn-glycerol 3-phosphate(2-) + Dodecanoyl-ACP (n-C12:0ACP) => acyl carrier protein + 1,2-didodecanoyl-sn-glycerol 3-phosphate in the cytosol. 1-tetradecanoyl-sn-glycerol 3-phosphate O-acyltransferase (n-C12:0) (EC 2.3.1.51), encoded by WP_000965711.1 or A1Y1_RS07970.
- CTP + H+ + 1,2-didodecanoyl-sn-glycerol 3-phosphate => CDP-1,2-didodecanoylglycerol + Diphosphate in the cytosol. CDP-diacylglycerol synthetase (n-C12:0) (EC 2.7.7.41), encoded by A1Y1_RS00150 or WP_019842250.1.
- CDP-1,2-didodecanoylglycerol + H2O => CMP + 2 H+ + 1,2-didodecanoyl-sn-glycerol 3-phosphate in the cytosol. CDP-Diacylglycerol pyrophostatase (n-C12:0) (EC 3.6.1.26), encoded by WP_000708998.1 or A1Y1_RS03430.
- CDP-1,2-didodecanoylglycerol + Glycerol 3-phosphate => CMP + H+ + Phosphatidylglycerophosphate (didodecanoyl, n-C12:0) in the cytosol. Phosphatidylglycerol synthase (n-C12:0) (EC 2.7.8.5), encoded by WP_001160187.1 or A1Y1_RS13740.
- H2O + Phosphatidylglycerophosphate (didodecanoyl, n-C12:0) => Phosphatidylglycerol (didodecanoyl, n-C12:0) + phosphate in the cytosol. phosphatidylglycerol phosphate phosphatase (n-C14:0) (EC 3.1.3.27), encoded by (WP_000154043.1 or A1Y1_RS21980) or (WP_001551012.1 or A1Y1_RS17165).
- CDP-1,2-didodecanoylglycerol + L-serine => CMP + H+ + phosphatidylserine (didodecanoyl, n-C12:0) in the cytosol. Phosphatidylserine syntase (n-C12:0) (EC 2.7.8.8), encoded by A1Y1_RS10275.
- H+ + phosphatidylserine (didodecanoyl, n-C12:0) => CO2 + phosphatidylethanolamine (didodecanoyl, n-C12:0) in the cytosol. Phosphatidylserine decarboxylase (n-C12:0) (EC 4.1.1.65), encoded by WP_000934925.1 or A1Y1_RS02125.
- 1-acyl-sn-glycerol 3-phosphate(2-) + H2O => laurate + Glycerol 3-phosphate + H+ in the cytosol. Lysophospholipase L1 (2-acylglycerophosphotidate, n-C12:0) (EC 3.1.1.5), encoded by WP_000487654.1 or A1Y1_RS03930.
- Glycerol 3-phosphate + Myristoyl-ACP (n-C14:0ACP) => 1-tetradecanoyl-sn-glycerol 3-phosphate + acyl carrier protein in the cytosol. glycerol-3-phosphate acyltransferase (C14:0) (EC 2.3.1.15), encoded by (A1Y1_RS02705 or WP_001272796.1) or (A1Y1_RS18035 and A1Y1_RS07760).
- 1-tetradecanoyl-sn-glycerol 3-phosphate + Myristoyl-ACP (n-C14:0ACP) => acyl carrier protein + 1,2-ditetradecanoyl-sn-glycerol 3-phosphate in the cytosol. 1-tetradecanoyl-sn-glycerol 3-phosphate O-acyltransferase (n-C14:0) (EC 2.3.1.51), encoded by WP_000965711.1 or A1Y1_RS07970.
- 1-tetradecanoyl-sn-glycerol 3-phosphate + H2O => Glycerol 3-phosphate + H+ + tetradecanoate (n-C14:0) in the cytosol. Lysophospholipase L1 (2-acylglycerophosphotidate, n-C14:0) (EC 3.1.1.5), encoded by WP_000487654.1 or A1Y1_RS03930.
- Glycerol 3-phosphate + cis-tetradec-7-enoyl-[acyl-carrier protein] (n-C14:1) => 1-tetradec-7-enoyl-sn-glycerol 3-phosphate + acyl carrier protein in the cytosol. glycerol-3-phosphate acyltransferase (C14:1) (EC 2.3.1.15), encoded by (A1Y1_RS02705 or WP_001272796.1) or (A1Y1_RS18035 and A1Y1_RS07760).
- 1-tetradec-7-enoyl-sn-glycerol 3-phosphate + cis-tetradec-7-enoyl-[acyl-carrier protein] (n-C14:1) => acyl carrier protein + 1,2-ditetradec-7-enoyl-sn-glycerol 3-phosphate in the cytosol. 1-tetradec-7-enoyl-sn-glycerol 3-phosphate O-acyltransferase (n-C14:1) (EC 2.3.1.51), encoded by WP_000965711.1 or A1Y1_RS07970.
- CTP + H+ + 1,2-ditetradec-7-enoyl-sn-glycerol 3-phosphate => CDP-1,2-ditetradec-7-enoylglycerol + Diphosphate in the cytosol. CDP-diacylglycerol synthetase (n-C14:1) (EC 2.7.7.41), encoded by WP_019842250.1 or A1Y1_RS00150.
- CDP-1,2-ditetradec-7-enoylglycerol + H2O => CMP + 2 H+ + 1,2-ditetradec-7-enoyl-sn-glycerol 3-phosphate in the cytosol. CDP-Diacylglycerol pyrophostatase (n-C14:1) (EC 3.6.1.26), encoded by A1Y1_RS03430 or WP_000708998.1.
- CDP-1,2-ditetradec-7-enoylglycerol + Glycerol 3-phosphate => CMP + H+ + Phosphatidylglycerophosphate (ditetradec-7-enoyl, n-C14:1) in the cytosol. Phosphatidylglycerol synthase (n-C14:1) (EC 2.7.8.5), encoded by A1Y1_RS13740 or WP_001160187.1.
- H2O + Phosphatidylglycerophosphate (ditetradec-7-enoyl, n-C14:1) => Phosphatidylglycerol (ditetradec-7-enoyl, n-C14:1) + phosphate in the cytosol. phosphatidylglycerol phosphate phosphatase (n-C14:1) (EC 3.1.3.27), encoded by (A1Y1_RS21980 or WP_000154043.1) or (A1Y1_RS17165 or WP_001551012.1).
- CDP-1,2-ditetradec-7-enoylglycerol + L-serine => CMP + H+ + phosphatidylserine (ditetradec-7-enoyl, n-C14:1) in the cytosol. Phosphatidylserine syntase (n-C14:1) (EC 2.7.8.8), encoded by A1Y1_RS10275.
- H+ + phosphatidylserine (ditetradec-7-enoyl, n-C14:1) => CO2 + phosphatidylethanolamine (ditetradec-7-enoyl, n-C14:1) in the cytosol. Phosphatidylserine decarboxylase (n-C14:1) (EC 4.1.1.65), encoded by A1Y1_RS02125 or WP_000934925.1.
- 1-tetradec-7-enoyl-sn-glycerol 3-phosphate + H2O => Glycerol 3-phosphate + H+ + tetradecenoate (n-C14:1) in the cytosol. Lysophospholipase L1 (2-acylglycerophosphotidate, n-C14:1) (EC 3.1.1.5), encoded by WP_000487654.1 or A1Y1_RS03930.
- Glycerol 3-phosphate + Palmitoyl-ACP (n-C16:0ACP) => 1-hexadecanoyl-sn-glycerol 3-phosphate + acyl carrier protein in the cytosol. glycerol-3-phosphate acyltransferase (C16:0) (EC 2.3.1.15), encoded by (A1Y1_RS02705 or WP_001272796.1) or (A1Y1_RS07760 and A1Y1_RS18035).
- 1-hexadecanoyl-sn-glycerol 3-phosphate + Palmitoyl-CoA (n-C16:0CoA) => CoA + 1,2-dihexadecanoyl-sn-glycerol 3-phosphate in the cytosol. palmitoyl-1-acylglycerol-3-phosphate O-acyltransferase (EC 2.3.1.51), encoded by A1Y1_RS07970 or WP_000965711.1.
- CTP + H+ + 1,2-dihexadecanoyl-sn-glycerol 3-phosphate => CDP-1,2-dihexadecanoylglycerol + Diphosphate in the cytosol. CDP-diacylglycerol synthetase (n-C16:0) (EC 2.7.7.41), encoded by A1Y1_RS00150 or WP_019842250.1.
- CDP-1,2-dihexadecanoylglycerol + H2O => CMP + 2 H+ + 1,2-dihexadecanoyl-sn-glycerol 3-phosphate in the cytosol. CDP-Diacylglycerol pyrophostatase (n-C16:0) (EC 3.6.1.26), encoded by WP_000708998.1 or A1Y1_RS03430.
- CDP-1,2-dihexadecanoylglycerol + Glycerol 3-phosphate => CMP + H+ + Phosphatidylglycerophosphate (dihexadecanoyl, n-C16:0) in the cytosol. Phosphatidylglycerol synthase (n-C16:0) (EC 2.7.8.5), encoded by A1Y1_RS13740 or WP_001160187.1.
- H2O + Phosphatidylglycerophosphate (dihexadecanoyl, n-C16:0) => Phosphatidylglycerol (dihexadecanoyl, n-C16:0) + phosphate in the cytosol. phosphatidylglycerol phosphate phosphatase (n-C16:0) (EC 3.1.3.27), encoded by (A1Y1_RS21980 or WP_000154043.1) or (A1Y1_RS17165 or WP_001551012.1).
- CDP-1,2-dihexadecanoylglycerol + L-serine => CMP + H+ + phosphatidylserine (dihexadecanoyl, n-C16:0) in the cytosol. Phosphatidylserine syntase (n-C16:0) (EC 2.7.8.8), encoded by A1Y1_RS10275.
- H+ + phosphatidylserine (dihexadecanoyl, n-C16:0) => CO2 + phosphatidylethanolamine (dihexadecanoyl, n-C16:0) in the cytosol. Phosphatidylserine decarboxylase (n-C16:0) (EC 4.1.1.65), encoded by WP_000934925.1 or A1Y1_RS02125.
- 1-hexadecanoyl-sn-glycerol 3-phosphate + Palmitoyl-ACP (n-C16:0ACP) => acyl carrier protein + 1,2-dihexadecanoyl-sn-glycerol 3-phosphate in the cytosol. 1-hexadecanoyl-sn-glycerol 3-phosphate O-acyltransferase (n-C16:0) (EC 2.3.1.51), encoded by A1Y1_RS07970 or WP_000965711.1.
- 1-hexadecanoyl-sn-glycerol 3-phosphate + H2O => Glycerol 3-phosphate + H+ + Hexadecanoate (n-C16:0) in the cytosol. Lysophospholipase L1 (2-acylglycerophosphotidate, n-C16:0) (EC 3.1.1.5), encoded by A1Y1_RS03930 or WP_000487654.1.
- Glycerol 3-phosphate + cis-hexadec-9-enoyl-[acyl-carrier protein] (n-C16:1) => 1-hexadec-9-enoyl-sn-glycerol 3-phosphate + acyl carrier protein in the cytosol. glycerol-3-phosphate acyltransferase (C16:1) (EC 2.3.1.15), encoded by (WP_001272796.1 or A1Y1_RS02705) or (A1Y1_RS07760 and A1Y1_RS18035).
- 1-hexadec-9-enoyl-sn-glycerol 3-phosphate + cis-hexadec-9-enoyl-[acyl-carrier protein] (n-C16:1) => acyl carrier protein + 1,2-dihexadec-9-enoyl-sn-glycerol 3-phosphate in the cytosol. 1-hexadec-7-enoyl-sn-glycerol 3-phosphate O-acyltransferase (n-C16:1) (EC 2.3.1.51), encoded by A1Y1_RS07970 or WP_000965711.1.
- CTP + H+ + 1,2-dihexadec-9-enoyl-sn-glycerol 3-phosphate => CDP-1,2-dihexadec-9-enoylglycerol + Diphosphate in the cytosol. CDP-diacylglycerol synthetase (n-C16:1) (EC 2.7.7.41), encoded by A1Y1_RS00150 or WP_019842250.1.
- CDP-1,2-dihexadec-9-enoylglycerol + H2O => CMP + 2 H+ + 1,2-dihexadec-9-enoyl-sn-glycerol 3-phosphate in the cytosol. CDP-Diacylglycerol pyrophostatase (n-C16:1) (EC 3.6.1.26), encoded by WP_000708998.1 or A1Y1_RS03430.
- CDP-1,2-dihexadec-9-enoylglycerol + Glycerol 3-phosphate => CMP + H+ + Phosphatidylglycerophosphate (dihexadec-9-enoyl, n-C16:1) in the cytosol. Phosphatidylglycerol synthase (n-C16:1) (EC 2.7.8.5), encoded by A1Y1_RS13740 or WP_001160187.1.
- H2O + Phosphatidylglycerophosphate (dihexadec-9-enoyl, n-C16:1) => Phosphatidylglycerol (dihexadec-9-enoyl, n-C16:1) + phosphate in the cytosol. phosphatidylglycerol phosphate phosphatase (n-C16:1) (EC 3.1.3.27), encoded by (WP_000154043.1 or A1Y1_RS21980) or (WP_001551012.1 or A1Y1_RS17165).
- CDP-1,2-dihexadec-9-enoylglycerol + L-serine => CMP + H+ + phosphatidylserine (dihexadec-9-enoyl, n-C16:1) in the cytosol. Phosphatidylserine syntase (n-C16:1) (EC 2.7.8.8), encoded by A1Y1_RS10275.
- H+ + phosphatidylserine (dihexadec-9-enoyl, n-C16:1) => CO2 + phosphatidylethanolamine (dihexadec-9enoyl, n-C16:1) in the cytosol. Phosphatidylserine decarboxylase (n-C16:1) (EC 4.1.1.65), encoded by A1Y1_RS02125 or WP_000934925.1.
- 1-hexadec-9-enoyl-sn-glycerol 3-phosphate + H2O => Glycerol 3-phosphate + H+ + Hexadecenoate (n-C16:1) in the cytosol. Lysophospholipase L1 (2-acylglycerophosphotidate, n-C16:1) (EC 3.1.1.5), encoded by A1Y1_RS03930 or WP_000487654.1.
- Glycerol 3-phosphate + Octadecanoyl-ACP (n-C18:0ACP) => 1-octadecanoyl-sn-glycerol 3-phosphate + acyl carrier protein in the cytosol. glycerol-3-phosphate acyltransferase (C18:0) (EC 2.3.1.15), encoded by (WP_001272796.1 or A1Y1_RS02705) or (A1Y1_RS07760 and A1Y1_RS18035).
- 1-octadecanoyl-sn-glycerol 3-phosphate + Stearoyl-CoA (n-C18:0CoA) => CoA + 1,2-dioctadecanoyl-sn-glycerol 3-phosphate in the cytosol. stearoyl-1-acylglycerol-3-phosphate O-acyltransferase (EC 2.3.1.51), encoded by A1Y1_RS07970 or WP_000965711.1.
- CTP + H+ + 1,2-dioctadecanoyl-sn-glycerol 3-phosphate => CDP-1,2-dioctadecanoylglycerol + Diphosphate in the cytosol. CDP-diacylglycerol synthetase (n-C18:0) (EC 2.7.7.41), encoded by A1Y1_RS00150 or WP_019842250.1.
- CDP-1,2-dioctadecanoylglycerol + H2O => CMP + 2 H+ + 1,2-dioctadecanoyl-sn-glycerol 3-phosphate in the cytosol. CDP-Diacylglycerol pyrophostatase (n-C18:0) (EC 3.6.1.26), encoded by A1Y1_RS03430 or WP_000708998.1.
- CDP-1,2-dioctadecanoylglycerol + Glycerol 3-phosphate => CMP + H+ + Phosphatidylglycerophosphate (dioctadecanoyl, n-C18:0) in the cytosol. Phosphatidylglycerol synthase (n-C18:0) (EC 2.7.8.5), encoded by WP_001160187.1 or A1Y1_RS13740.
- H2O + Phosphatidylglycerophosphate (dioctadecanoyl, n-C18:0) => Phosphatidylglycerol (dioctadecanoyl, n-C18:0) + phosphate in the cytosol. phosphatidylglycerol phosphate phosphatase (n-C18:0) (EC 3.1.3.27), encoded by (A1Y1_RS21980 or WP_000154043.1) or (WP_001551012.1 or A1Y1_RS17165).
- CDP-1,2-dioctadecanoylglycerol + L-serine => CMP + H+ + phosphatidylserine (dioctadecanoyl, n-C18:0) in the cytosol. Phosphatidylserine syntase (n-C18:0) (EC 2.7.8.8), encoded by A1Y1_RS10275.
- H+ + phosphatidylserine (dioctadecanoyl, n-C18:0) => CO2 + phosphatidylethanolamine (dioctadecanoyl, n-C18:0) in the cytosol. Phosphatidylserine decarboxylase (n-C18:0) (EC 4.1.1.65), encoded by WP_000934925.1 or A1Y1_RS02125.
- 1-octadecanoyl-sn-glycerol 3-phosphate + Octadecanoyl-ACP (n-C18:0ACP) => acyl carrier protein + 1,2-dioctadecanoyl-sn-glycerol 3-phosphate in the cytosol. 1-octadecanoyl-sn-glycerol 3-phosphate O-acyltransferase (n-C18:0) (EC 2.3.1.51), encoded by A1Y1_RS07970 or WP_000965711.1.
- 1-octadecanoyl-sn-glycerol 3-phosphate + H2O => Glycerol 3-phosphate + H+ + octadecanoate (n-C18:0) in the cytosol. Lysophospholipase L1 (2-acylglycerophosphotidate, n-C18:0) (EC 3.1.1.5), encoded by A1Y1_RS03930 or WP_000487654.1.
- Glycerol 3-phosphate + cis-octadec-11-enoyl-[acyl-carrier protein] (n-C18:1) => 1-octadec-11-enoyl-sn-glycerol 3-phosphate + acyl carrier protein in the cytosol. glycerol-3-phosphate acyltransferase (C18:1) (EC 2.3.1.15), encoded by (A1Y1_RS02705 or WP_001272796.1) or (A1Y1_RS07760 and A1Y1_RS18035).
- 1-octadec-11-enoyl-sn-glycerol 3-phosphate + cis-octadec-11-enoyl-[acyl-carrier protein] (n-C18:1) => acyl carrier protein + 1,2-dioctadec-11-enoyl-sn-glycerol 3-phosphate in the cytosol. 1-octadec-7-enoyl-sn-glycerol 3-phosphate O-acyltransferase (n-C18:1) (EC 2.3.1.51), encoded by WP_000965711.1 or A1Y1_RS07970.
- CTP + H+ + 1,2-dioctadec-11-enoyl-sn-glycerol 3-phosphate => CDP-1,2-dioctadec-11-enoylglycerol + Diphosphate in the cytosol. CDP-diacylglycerol synthetase (n-C18:1) (EC 2.7.7.41), encoded by A1Y1_RS00150 or WP_019842250.1.
- CDP-1,2-dioctadec-11-enoylglycerol + H2O => CMP + 2 H+ + 1,2-dioctadec-11-enoyl-sn-glycerol 3-phosphate in the cytosol. CDP-Diacylglycerol pyrophostatase (n-C18:1) (EC 3.6.1.26), encoded by A1Y1_RS03430 or WP_000708998.1.
- CDP-1,2-dioctadec-11-enoylglycerol + Glycerol 3-phosphate => CMP + H+ + Phosphatidylglycerophosphate (dioctadec-11-enoyl, n-C18:1) in the cytosol. Phosphatidylglycerol synthase (n-C18:1) (EC 2.7.8.5), encoded by WP_001160187.1 or A1Y1_RS13740.
- H2O + Phosphatidylglycerophosphate (dioctadec-11-enoyl, n-C18:1) => Phosphatidylglycerol (dioctadec-11-enoyl, n-C18:1) + phosphate in the cytosol. phosphatidylglycerol phosphate phosphatase (n-C18:1) (EC 3.1.3.27), encoded by (WP_000154043.1 or A1Y1_RS21980) or (WP_001551012.1 or A1Y1_RS17165).
- CDP-1,2-dioctadec-11-enoylglycerol + L-serine => CMP + H+ + phosphatidylserine (dioctadec-11-enoyl, n-C18:1) in the cytosol. Phosphatidylserine syntase (n-C18:1) (EC 2.7.8.8), encoded by A1Y1_RS10275.
- H+ + phosphatidylserine (dioctadec-11-enoyl, n-C18:1) => CO2 + phosphatidylethanolamine (dioctadec-11-enoyl, n-C18:1) in the cytosol. Phosphatidylserine decarboxylase (n-C18:1) (EC 4.1.1.65), encoded by WP_000934925.1 or A1Y1_RS02125.
- 1-octadec-11-enoyl-sn-glycerol 3-phosphate + H2O => Glycerol 3-phosphate + H+ + octadecenoate (n-C18:1) in the cytosol. Lysophospholipase L1 (2-acylglycerophosphotidate, n-C18:1) (EC 3.1.1.5), encoded by WP_000487654.1 or A1Y1_RS03930.
- fa4coa,Anteiso-C15:0 CoA Anteisopentadecanoyl-CoA + Glycerol 3-phosphate + H+ => 1-anteisopentadecanoyl-sn-glycerol 3-phosphate (12-methyl-tetradecanoyl, anteiso-C15) + CoA in the cytosol. anteisopentadecanoyl-glycerol-3-phosphate O-acyltransferase (EC 2.3.1.15), encoded by (A1Y1_RS02705 or WP_001272796.1) or (A1Y1_RS07760 and A1Y1_RS18035).
- 1-anteisopentadecanoyl-sn-glycerol 3-phosphate (12-methyl-tetradecanoyl, anteiso-C15) + fa4coa,Anteiso-C15:0 CoA Anteisopentadecanoyl-CoA => CoA + H+ + 1,2-dianteisopentadecanoyl-sn-glycerol 3-phosphate (12-methyl-tetradecanoyl, anteiso-C15) in the cytosol. anteisopentadecanoyl-1-acylglycerol-3-phosphate O-acyltransferase (EC 2.3.1.51), encoded by A1Y1_RS07970 or WP_000965711.1.
- CTP + H+ + 1,2-dianteisopentadecanoyl-sn-glycerol 3-phosphate (12-methyl-tetradecanoyl, anteiso-C15) => CDP-1,2-dianteisopentadecanoylglycerol (12-methyl-tetradecanoyl, anteiso-C15) + Diphosphate in the cytosol. anteisopentadecanoyl-phosphatidate cytidylyltransferase (EC 2.7.7.41), encoded by WP_019842250.1 or A1Y1_RS00150.
- CDP-1,2-dianteisopentadecanoylglycerol (12-methyl-tetradecanoyl, anteiso-C15) + Glycerol 3-phosphate => CMP + H+ + Phosphatidylglycerophosphate (12-methyl-tetradecanoyl, anteiso-C15) in the cytosol. anteisopentadecanoyl-CDPdiacylglycerolsn-glycerol-3-phosphate 3-phosphatidyltransferase (EC 2.7.8.5), encoded by WP_001160187.1 or A1Y1_RS13740.
- H2O + Phosphatidylglycerophosphate (12-methyl-tetradecanoyl, anteiso-C15) => Phosphatidylglycerol (12-methyl-tetradecanoyl, anteiso-C15) + phosphate in the cytosol. anteisopentadecanoyl-Phosphatidylglycerophosphate phosphohydrolase (EC 3.1.3.27), encoded by (A1Y1_RS21980 or WP_000154043.1) or (WP_001551012.1 or A1Y1_RS17165).
- CDP-1,2-dianteisopentadecanoylglycerol (12-methyl-tetradecanoyl, anteiso-C15) + L-serine => CMP + H+ + Phosphatidylserine (12-methyl-tetradecanoyl, anteiso-C15) in the cytosol. anteisopentadecanoyl-CDPdiacylglycerol-serine O-phosphatidyltransferase (EC 2.7.8.8), encoded by A1Y1_RS10275.
- H+ + Phosphatidylserine (12-methyl-tetradecanoyl, anteiso-C15) => CO2 + Phosphatidylethanolamine (12-methyl-tetradecanoyl, anteiso-C15) in the cytosol. anteisopentadecanoyl-phosphatidylserine decarboxylase (EC 4.1.1.65), encoded by WP_000934925.1 or A1Y1_RS02125.
- fa12coa,Anteiso-C17:0 CoA Anteisoheptadecanoyl-CoA + Glycerol 3-phosphate => 1-anteisoheptadecanoyl-sn-glycerol 3-phosphate (14-methyl-hexadecanoyl, anteiso-C17) + CoA in the cytosol. anteisoheptadecanoyl-glycerol-3-phosphate O-acyltransferase (EC 2.3.1.15), encoded by (A1Y1_RS02705 or WP_001272796.1) or (A1Y1_RS07760 and A1Y1_RS18035).
- 1-anteisoheptadecanoyl-sn-glycerol 3-phosphate (14-methyl-hexadecanoyl, anteiso-C17) + fa12coa,Anteiso-C17:0 CoA Anteisoheptadecanoyl-CoA => CoA + 1,2-dianteisoheptadecanoyl-sn-glycerol 3-phosphate (14-methyl-hexadecanoyl, anteiso-C17) in the cytosol. anteisoheptadecanoyl-1-acylglycerol-3-phosphate O-acyltransferase (EC 2.3.1.51), encoded by WP_000965711.1 or A1Y1_RS07970.
- CTP + H+ + 1,2-dianteisoheptadecanoyl-sn-glycerol 3-phosphate (14-methyl-hexadecanoyl, anteiso-C17) => CDP-1,2-dianteisoheptadecanoylglycerol (14-methyl-hexadecanoyl, anteiso-C17) + Diphosphate in the cytosol. anteisoheptadecanoyl-phosphatidate cytidylyltransferase (EC 2.7.7.41), encoded by A1Y1_RS00150 or WP_019842250.1.
- CDP-1,2-dianteisoheptadecanoylglycerol (14-methyl-hexadecanoyl, anteiso-C17) + Glycerol 3-phosphate => CMP + H+ + Phosphatidylglycerophosphate (14-methyl-hexadecanoyl, anteiso-C17) in the cytosol. anteisoheptadecanoyl-CDPdiacylglycerolsn-glycerol-3-phosphate 3-phosphatidyltransferase (EC 2.7.8.5), encoded by WP_001160187.1 or A1Y1_RS13740.
- H2O + Phosphatidylglycerophosphate (14-methyl-hexadecanoyl, anteiso-C17) => Phosphatidylglycerol (14-methyl-hexadecanoyl, anteiso-C17) + phosphate in the cytosol. anteisoheptadecanoyl-Phosphatidylglycerophosphate phosphohydrolase (EC 3.1.3.27), encoded by (WP_000154043.1 or A1Y1_RS21980) or (WP_001551012.1 or A1Y1_RS17165).
- CDP-1,2-dianteisoheptadecanoylglycerol (14-methyl-hexadecanoyl, anteiso-C17) + L-serine => CMP + H+ + Phosphatidylserine (14-methyl-hexadecanoyl, anteiso-C17) in the cytosol. anteisoheptadecanoyl-CDPdiacylglycerol-serine O-phosphatidyltransferase (EC 2.7.8.8), encoded by A1Y1_RS10275.